# Nicotinate and nicotinamide metabolism - Clostridium botulinum BKT015925
KEGG pathway cbn00760
Organism: Clostridium botulinum BKT015925 (Prokaryotes > Bacteria > Clostridia > Clostridium)
The steps and any description are KEGG's general ones. This genome's genes are matched to them by orthology.
Class: Metabolism > Metabolism of cofactors and vitamins

## Reactions
- Nicotinate D-ribonucleotide <=> Deamino-NAD+. ATP + Nicotinate D-ribonucleotide <=> Diphosphate + Deamino-NAD+ (R03005, EC 2.7.7.18). Catalysed by nicotinate-nucleotide adenylyltransferase: nadD (CbC4_1851).
- Deamino-NAD+ => NAD+. ATP + Deamino-NAD+ + L-Glutamine + H2O <=> AMP + Diphosphate + NAD+ + L-Glutamate (R00257, EC 6.3.5.1). Catalysed by NAD+ synthase (glutamine-hydrolysing): nadE (CbC4_1878).
- Nicotinate D-ribonucleotide <=> Nicotinate. Nicotinate D-ribonucleotide + Diphosphate + ADP + Orthophosphate <=> Nicotinate + 5-Phospho-alpha-D-ribose 1-diphosphate + ATP + H2O + H+ (R01724, EC 6.3.4.21). Catalysed by nicotinate phosphoribosyltransferase: CbC4_0811.
- Nicotinate D-ribonucleoside <=> Nicotinate. Nicotinate D-ribonucleoside + Orthophosphate <=> Nicotinate + alpha-D-Ribose 1-phosphate + H+ (R02295, EC 2.4.2.1). Catalysed by purine-nucleoside phosphorylase: CbC4_0670; purine-nucleoside phosphorylase: deoD (CbC4_1608).
- Deamino-NAD+ => Nicotinate D-ribonucleotide. Deamino-NAD+ + H2O <=> AMP + Nicotinate D-ribonucleotide (R03004, EC 3.6.1.22). Catalysed by NAD+ diphosphatase: CbC4_2516.
- NAD+ => Nicotinamide D-ribonucleotide. NAD+ + H2O <=> AMP + Nicotinamide D-ribonucleotide (R00103, EC 3.6.1.22). Catalysed by NAD+ diphosphatase: CbC4_2516.
- Nicotinamide D-ribonucleotide <=> NAD+. ATP + Nicotinamide D-ribonucleotide <=> Diphosphate + NAD+ (R00137, EC 2.7.7.18). Catalysed by nicotinate-nucleotide adenylyltransferase: nadD.
- NAD+ => NADP+. ATP + NAD+ <=> ADP + NADP+ (R00104, EC 2.7.1.23). Catalysed by NAD+ kinase: CbC4_1263.
- NAD+ => Nicotinamide. NAD+ + Histone N6-acetyl-L-lysine + H2O <=> Nicotinamide + Histone-L-lysine + O-Acetyl-ADP-ribose + H+ (R10633, EC 2.3.1.286). Catalysed by NAD-dependent protein deacetylase/lipoamidase: CbC4_2488.
- NAD+ => Nicotinamide. NAD+ + Protein N6-acetyl-L-lysine + H2O <=> Nicotinamide + Protein lysine + O-Acetyl-ADP-ribose + H+ (R10634, EC 2.3.1.286). Catalysed by NAD-dependent protein deacetylase/lipoamidase: CbC4_2488.
- Nicotinamide-beta-riboside <=> Nicotinamide. Nicotinamide-beta-riboside + Orthophosphate <=> Nicotinamide + alpha-D-Ribose 1-phosphate (R02294, EC 2.4.2.1). Catalysed by purine-nucleoside phosphorylase: CbC4_0670; purine-nucleoside phosphorylase: deoD.
